Pentose phosphate pathway in Streptococcus pneumoniae GA02506
Subsystem of AGORA2 Streptococcus pneumoniae GA02506, a genome-scale metabolic model of Streptococcus pneumoniae GA02506, version 2.01. It holds 18 reactions and 18 genes.

1. beta-D-Glucose-6-phosphateNADP+ 1-oxoreductase (G6PBDH), EC 1.1.1.49
   beta-D-glucose 6-phosphate + Nicotinamide adenine dinucleotide phosphate ⇌ 6-phospho-D-glucono-1,5-lactone + proton + Nicotinamide adenine dinucleotide phosphate - reduced  (cytosol)
   Genes: 1069626.3.1129_46.peg

2. 6-Phosphogluconolactonase (PGL), EC 3.1.1.31
   6-phospho-D-glucono-1,5-lactone + Water → 6-Phospho-D-gluconate + proton  (cytosol)
   Genes: 1069626.3.1371_32.peg

3. Phosphogluconate Dehydrogenase (GND), EC 1.1.1.351, 1.1.1.44
   6-Phospho-D-gluconate + Nicotinamide adenine dinucleotide phosphate → Carbon dioxide + Nicotinamide adenine dinucleotide phosphate - reduced + D-ribulose 5-phosphate(2-)  (cytosol)
   Genes: 1069626.3.337_18.peg

4. Ribulose 5-Phosphate 3-Epimerase (RPE), EC 5.1.3.1
   D-ribulose 5-phosphate(2-) ⇌ D-xylulose 5-phosphate(2-)  (cytosol)
   Genes: CN78_RS10220 or CN78_RS12110

5. Transketolase (TKT1), EC 2.2.1.1
   alpha-D-Ribose 5-phosphate + D-xylulose 5-phosphate(2-) ⇌ Glyceraldehyde 3-phosphate + Sedoheptulose 7-phosphate  (cytosol)
   Genes: 1069626.3.1483_42.peg or 1069626.3.1887_42.peg or 1069626.3.1987_43.peg or 1069626.3.1988_44.peg

6. 2-Deoxy-D-ribose-5-phosphate acetaldehyde-lyase (DRPAr), EC 4.1.2.4
   2-deoxy-D-ribose 5-phosphate(2-) ⇌ Acetaldehyde + Glyceraldehyde 3-phosphate  (cytosol)
   Genes: CN78_RS06800

7. Transaldolase (TALA), EC 2.2.1.2
   Glyceraldehyde 3-phosphate + Sedoheptulose 7-phosphate ⇌ D-Erythrose 4-phosphate + D-Fructose 6-phosphate  (cytosol)
   Genes: 1069626.3.237_41.peg

8. Sedoheptulose 1,7-bisphosphate D-glyceraldehyde-3-phosphate-lyase (FBA3), EC 4.1.2.13
   Sedoheptulose 1,7-bisphosphate ⇌ Dihydroxyacetone phosphate + D-Erythrose 4-phosphate  (cytosol)
   Genes: CN78_RS05755

9. Transketolase (TKT2), EC 2.2.1.1
   D-Erythrose 4-phosphate + D-xylulose 5-phosphate(2-) ⇌ D-Fructose 6-phosphate + Glyceraldehyde 3-phosphate  (cytosol)
   Genes: 1069626.3.1483_42.peg or 1069626.3.1887_42.peg or 1069626.3.1987_43.peg or 1069626.3.1988_44.peg

10. ATPSedoheptulose 7-phosphate 1-phosphotransferase (PFK_3), EC 2.7.1.11
   ATP + Sedoheptulose 7-phosphate → ADP + proton + Sedoheptulose 1,7-bisphosphate  (cytosol)
   Genes: CN78_RS07085

11. Ribose-5-Phosphate Isomerase (RPI), EC 5.3.1.6
   alpha-D-Ribose 5-phosphate ⇌ D-ribulose 5-phosphate(2-)  (cytosol)
   Genes: CN78_RS06730

12. glucose 6-phosphate dehydrogenase (G6PDH2)
   D-Glucose 6-phosphate + Nicotinamide adenine dinucleotide phosphate → 6-phospho-D-glucono-1,5-lactone + proton + Nicotinamide adenine dinucleotide phosphate - reduced  (cytosol)
   Genes: 1069626.3.1129_46.peg

13. Phosphopentomutase (PPM), EC 5.4.2.-, 5.4.2.2, 5.4.2.7
   alpha-D-Ribose 1-phosphate ⇌ alpha-D-Ribose 5-phosphate  (cytosol)
   Genes: CN78_RS06735

14. Phosphoribosylpyrophosphate Synthetase (PRPPS), EC 2.7.6.1
   ATP + alpha-D-Ribose 5-phosphate ⇌ AMP + proton + 5-Phospho-alpha-D-ribose 1-diphosphate  (cytosol)
   Genes: CN78_RS03175 or CN78_RS07940

15. L-ribulokinase (L-ribulose) (RBK_L1), EC 2.7.1.16
   ATP + L-Ribulose → ADP + proton + L-Ribulose 5-phosphate  (cytosol)

16. Xylitol Dehydrogenase (D-Xyulose-Forming) (XYLTD_Dr), EC 1.1.1.9
   Nicotinamide adenine dinucleotide + xylitol ⇌ proton + Nicotinamide adenine dinucleotide - reduced + D-xylulose  (cytosol)
   Genes: CN78_RS08660

17. Xylulokinase (XYLK), EC 2.7.1.17
   ATP + D-xylulose → ADP + proton + D-xylulose 5-phosphate(2-)  (cytosol)

18. 2-Deoxy-D-Ribose 1-Phosphate 1, 5-Phosphomutase Ec:5.4.2.7 (r0570)
   2-Deoxy-D-ribose 1-phosphate ⇌ 2-deoxy-D-ribose 5-phosphate(2-)  (cytosol)
   Genes: CN78_RS06735